# Cardiolipin Biosynthesis CL(a-13:0/a-17:0/a-15:0/a-17:0)[rac] (SMP0366176)

Organism: Homo sapiens
Category: Metabolite Pathway / Metabolic

## Reactions among these elements
1. Dihydroxyacetone phosphate + NADH => Glycerol 3-phosphate + NAD; enzyme: Glycerol-3-phosphate dehydrogenase [NAD(+)], cytoplasmic (GPD1)
2. Anteisotridecanoyl-CoA + Glycerol 3-phosphate => Coenzyme A + LysoPA(a-13:0/0:0); enzyme: Glycerol-3-phosphate acyltransferase (GPAM)
3. LysoPA(a-13:0/0:0) + Anteisoheptadecanoyl-CoA => PA(a-13:0/a-17:0) + Coenzyme A; enzyme: 1-Acyl-sn-glycerol-3-phosphate acyltransferase epsilon (AGPAT5)
4. Cytidine triphosphate + PA(a-13:0/a-17:0) => Pyrophosphate + CDP-DG(a-13:0/a-17:0); enzyme: Phosphatidate cytidylyltransferase 2 (CDS2)
5. CDP-DG(a-13:0/a-17:0) + Glycerol 3-phosphate => PGP(a-13:0/a-17:0) + Cytidine monophosphate; enzyme: CDP-diacylglycerol--glycerol-3-phosphate 3-phosphatidyltransferase, mitochondrial (PGS1)

## Proteins
Glycerol-3-phosphate dehydrogenase [NAD(+)], cytoplasmic (GPD1, P21695); 1-Acyl-sn-glycerol-3-phosphate acyltransferase epsilon (AGPAT5, Q9NUQ2); Phosphatidate cytidylyltransferase 2 (CDS2, O95674); CDP-diacylglycerol--glycerol-3-phosphate 3-phosphatidyltransferase, mitochondrial (PGS1, Q32NB8); Phosphatidylglycerophosphatase and protein-tyrosine phosphatase 1 (PTPMT1, Q8WUK0); Cardiolipin synthase (CRLS1, Q9UJA2); Glycerol-3-phosphate acyltransferase

## Genes in the diagram
GPAM

## Metabolites
Anteisoheptadecanoyl-CoA; Anteisotridecanoyl-CoA; CDP-DG(a-13:0/a-17:0); CDP-DG(a-15:0/a-17:0); Coenzyme A; Cytidine monophosphate; Cytidine triphosphate; Dihydroxyacetone phosphate; Glycerol 3-phosphate; Hydrogen Ion; LysoPA(a-13:0/0:0); NAD; NADH; PA(a-13:0/a-17:0); PG(16:0/16:0); PGP(a-13:0/a-17:0); Phosphate; Pyrophosphate; Water

## Summary
Cardiolipin (CL) is an important component of the inner mitochondrial membrane where it constitutes about 20% of the total lipid composition. It is essential for the optimal function of numerous enzymes that are involved in mitochondrial energy metabolism (Wikipedia). Cardiolipin biosynthesis occurs mainly in the mitochondria, but there also exists an alternative synthesis route for CDP-diacylglycerol that takes place in the endoplasmic reticulum. This second route may supplement this pathway. All membrane-localized enzymes are coloured dark green in the image. First, dihydroxyacetone phosphate (or glycerone phosphate) from glycolysis is used by the cytosolic enzyme glycerol-3-phosphate dehydrogenase [NAD(+)] to synthesize sn-glycerol 3-phosphate. Second, the mitochondrial outer membrane enzyme glycerol-3-phosphate acyltransferase esterifies an acyl-group to the sn-1 position of sn-glycerol 3-phosphate to form 1-acyl-sn-glycerol 3-phosphate (lysophosphatidic acid or LPA). Third, the enzyme 1-acyl-sn-glycerol-3-phosphate acyltransferase converts LPA into phosphatidic acid (PA or 1,2-diacyl-sn-glycerol 3-phosphate) by esterifying an acyl-group to the sn-2 position of the glycerol backbone. PA is then transferred to the inner mitochondrial membrane to continue cardiolipin synthesis. Fourth, magnesium-dependent phosphatidate cytidylyltransferase catalyzes the conversion of PA into CDP-diacylglycerol. Fifth, CDP-diacylglycerol--glycerol-3-phosphate 3-phosphatidyltransferase synthesizes phosphatidylglycerophosphate (PGP). Sixth, phosphatidylglycerophosphatase and protein-tyrosine phosphatase dephosphorylates PGP to form phosphatidylglycerol (PG). Last, cardiolipin synthase catalyzes the synthesis of cardiolipin by transferring a phosphatidyl group from a second CDP-diacylglycerol to PG. It requires a divalent metal cation cofactor.

## References
PMID 16678169, PMID 21173190, PMID 22409430, PMID 18238778, PMID 24549054, PMID 7772607, PMID 14702039, PMID 17974005